A KEGG organism pathway
Organism: Sphingobium cloacae (Prokaryotes > Bacteria > Alphaproteobacteria > Sphingobium)
Genes are placed on KEGG's reference pathway by orthology. The organism may not use every step.
Only part of this genome's gene assignments is listed here. (part 3 of 7)

Reaction sequence 33
2. [Lipoyl-carrier protein E2]-N6-octanoyl-L-lysine <=> Enzyme N6-(dihydrolipoyl)lysine. [Lipoyl-carrier protein E2]-N6-octanoyl-L-lysine + [Fe-S] cluster scaffold protein carrying a [4Fe-4S]2+ cluster + 2 S-Adenosyl-L-methionine + 2 Reduced [2Fe-2S] ferredoxin + 8 H+ <=> Enzyme N6-(dihydrolipoyl)lysine + [Fe-S] cluster scaffold protein + 2 Hydrogen sulfide + 4 Fe2+ + 2 L-Methionine + 2 5'-Deoxyadenosine + 2 Oxidized [2Fe-2S] ferredoxin (R12423, EC 2.8.1.8). Catalysed by lipoyl synthase: SCLO_1006600.
3. From the substrate of step 1: Octanoyl-[acp] <=> [Glycine cleavage system H]-N6-octanoyl-L-lysine. Octanoyl-[acp] + Glycine cleavage system H <=> [Glycine cleavage system H]-N6-octanoyl-L-lysine + Acyl-carrier protein (R12428, EC 2.3.1.181). Catalysed by lipoyl(octanoyl) transferase: SCLO_1015960.
4. [Glycine cleavage system H]-N6-octanoyl-L-lysine <=> Dihydrolipoylprotein. [Glycine cleavage system H]-N6-octanoyl-L-lysine + [Fe-S] cluster scaffold protein carrying a [4Fe-4S]2+ cluster + 2 S-Adenosyl-L-methionine + 2 Reduced [2Fe-2S] ferredoxin + 8 H+ <=> Dihydrolipoylprotein + [Fe-S] cluster scaffold protein + 2 Hydrogen sulfide + 4 Fe2+ + 2 L-Methionine + 2 5'-Deoxyadenosine + 2 Oxidized [2Fe-2S] ferredoxin (R12424, EC 2.8.1.8). Catalysed by lipoyl synthase: SCLO_1006600.

Reaction sequence 34
1. 3-Phospho-D-glycerate <=> 3-Phosphonooxypyruvate. 3-Phospho-D-glycerate + NAD+ <=> 3-Phosphonooxypyruvate + NADH + H+ (R01513, EC 1.1.1.95). Catalysed by D-3-phosphoglycerate dehydrogenase / 2-oxoglutarate reductase: SCLO_1023800.
2. 3-Phosphonooxypyruvate <=> O-Phospho-L-serine. O-Phospho-L-serine + 2-Oxoglutarate <=> 3-Phosphonooxypyruvate + L-Glutamate (R04173, EC 2.6.1.52). Catalysed by phosphoserine aminotransferase: SCLO_1023790.
3. O-Phospho-L-serine <=> L-Serine. O-Phospho-L-serine + H2O <=> L-Serine + Orthophosphate (R00582, EC 3.1.3.3). Catalysed by phosphoserine phosphatase: SCLO_1010960.

Reaction sequence 35
1. L-Glutamate <=> L-Glutamyl 5-phosphate. ATP + L-Glutamate <=> ADP + L-Glutamyl 5-phosphate (R00239, EC 2.7.2.11). Catalysed by glutamate 5-kinase: SCLO_1029640.
2. L-Glutamyl 5-phosphate <=> L-Glutamate 5-semialdehyde. L-Glutamate 5-semialdehyde + Orthophosphate + NADP+ <=> L-Glutamyl 5-phosphate + NADPH + H+ (R03313, EC 1.2.1.41). Catalysed by glutamate-5-semialdehyde dehydrogenase: SCLO_1019540.
3. L-Glutamate 5-semialdehyde <=> (S)-1-Pyrroline-5-carboxylate. L-Glutamate 5-semialdehyde <=> (S)-1-Pyrroline-5-carboxylate + H2O (R03314). Non-enzymatic.
4. (S)-1-Pyrroline-5-carboxylate <=> L-Proline. L-Proline + NADP+ <=> (S)-1-Pyrroline-5-carboxylate + NADPH + H+ (R01251, EC 1.5.1.2). Catalysed by pyrroline-5-carboxylate reductase: SCLO_1030460.

Reaction sequence 36
1. Propanoyl-CoA <=> (S)-Methylmalonyl-CoA. ATP + Propanoyl-CoA + HCO3- <=> ADP + Orthophosphate + (S)-Methylmalonyl-CoA (R01859, EC 6.4.1.3). Catalysed by propionyl-CoA carboxylase alpha subunit: SCLO_1009160; propionyl-CoA carboxylase beta subunit: SCLO_1009200.
2. (S)-Methylmalonyl-CoA <=> (R)-Methylmalonyl-CoA. (R)-Methylmalonyl-CoA <=> (S)-Methylmalonyl-CoA (R02765, EC 5.1.99.1). Catalysed by methylmalonyl-CoA/ethylmalonyl-CoA epimerase: SCLO_1009190.
3. (R)-Methylmalonyl-CoA <=> Succinyl-CoA (R00833, EC 5.4.99.2). Catalysed by methylmalonyl-CoA mutase: SCLO_1009180.

Reaction sequence 37
1. alpha-D-Glucose <=> alpha-D-Glucose 6-phosphate. Reaction R01786 (SCLO_1012800), as in step 1 of reaction sequence 7.
2. alpha-D-Glucose 6-phosphate <=> D-Glucose 1-phosphate. D-Glucose 1-phosphate <=> alpha-D-Glucose 6-phosphate (R00959, EC 5.4.2.2). Catalysed by phosphoglucomutase: SCLO_1002370.
3. D-Glucose 1-phosphate <=> UDP-glucose. UTP + D-Glucose 1-phosphate <=> Diphosphate + UDP-glucose (R00289, EC 2.7.7.9). Catalysed by UTP--glucose-1-phosphate uridylyltransferase: SCLO_1021220.

Reaction sequence 38
1. Phosphatidylethanolamine <=> Phosphatidyl-N-methylethanolamine. S-Adenosyl-L-methionine + Phosphatidylethanolamine <=> S-Adenosyl-L-homocysteine + Phosphatidyl-N-methylethanolamine (R02056, EC 2.1.1.17). Catalysed by phosphatidylethanolamine/phosphatidyl-N-methylethanolamine N-methyltransferase: SCLO_1012520.
2. Phosphatidyl-N-methylethanolamine <=> Phosphatidyl-N-dimethylethanolamine. S-Adenosyl-L-methionine + Phosphatidyl-N-methylethanolamine <=> S-Adenosyl-L-homocysteine + Phosphatidyl-N-dimethylethanolamine (R03424, EC 2.1.1.71). Catalysed by phosphatidylethanolamine/phosphatidyl-N-methylethanolamine N-methyltransferase: SCLO_1012520.
3. Phosphatidyl-N-dimethylethanolamine <=> Phosphatidylcholine. S-Adenosyl-L-methionine + Phosphatidyl-N-dimethylethanolamine <=> S-Adenosyl-L-homocysteine + Phosphatidylcholine (R01320, EC 2.1.1.71). Catalysed by phosphatidylethanolamine/phosphatidyl-N-methylethanolamine N-methyltransferase: SCLO_1012520.

Reaction sequence 39
1. Phosphatidate <=> CDP-diacylglycerol. CTP + Phosphatidate <=> Diphosphate + CDP-diacylglycerol (R01799, EC 2.7.7.41). Catalysed by phosphatidate cytidylyltransferase: SCLO_1027880.
2. CDP-diacylglycerol <=> Phosphatidylserine. CDP-diacylglycerol + L-Serine <=> CMP + Phosphatidylserine (R01800, EC 2.7.8.8). Catalysed by CDP-diacylglycerol---serine O-phosphatidyltransferase: SCLO_1027810.
3. Phosphatidylserine <=> Phosphatidylethanolamine. Phosphatidylserine <=> Phosphatidylethanolamine + CO2 (R02055, EC 4.1.1.65). Catalysed by phosphatidylserine decarboxylase: SCLO_1027800.

Reaction sequence 40
1. Carbamoyl phosphate + L-Ornithine <=> L-Citrulline. Carbamoyl phosphate + L-Ornithine <=> Orthophosphate + L-Citrulline (R01398, EC 2.1.3.3). Catalysed by ornithine carbamoyltransferase: SCLO_1016020.
2. L-Citrulline + L-Aspartate <=> N-(L-Arginino)succinate. ATP + L-Citrulline + L-Aspartate <=> AMP + Diphosphate + N-(L-Arginino)succinate (R01954, EC 6.3.4.5). Catalysed by argininosuccinate synthase: SCLO_1016450.
3. N-(L-Arginino)succinate <=> L-Arginine + Fumarate. N-(L-Arginino)succinate <=> Fumarate + L-Arginine (R01086, EC 4.3.2.1). Catalysed by argininosuccinate lyase: SCLO_1018190.

Reaction sequence 41
1. D-Fructose 6-phosphate <=> D-Mannose 6-phosphate. D-Mannose 6-phosphate <=> D-Fructose 6-phosphate (R00772, EC 5.3.1.8). Catalysed by mannose-6-phosphate isomerase: SCLO_1028080, SCLO_2002020; mannose-1-phosphate guanylyltransferase / mannose-6-phosphate isomerase: SCLO_2002240.
2. D-Mannose 6-phosphate <=> D-Mannose 1-phosphate (R01818, EC 5.4.2.8). Catalysed by phosphomannomutase: SCLO_1022130.
3. D-Mannose 1-phosphate <=> GDP-mannose. GTP + D-Mannose 1-phosphate <=> Diphosphate + GDP-mannose (R00885, EC 2.7.7.13). Catalysed by mannose-1-phosphate guanylyltransferase / mannose-6-phosphate isomerase: SCLO_2002240.

Reaction sequence 42
1. L-Serine <=> O-Acetyl-L-serine. L-Serine + Acetyl-CoA <=> O-Acetyl-L-serine + CoA (R00586, EC 2.3.1.30). Catalysed by serine O-acetyltransferase: SCLO_1008450.
2. O-Acetyl-L-serine + Hydrogen sulfide <=> L-Cysteine. O-Acetyl-L-serine + Hydrogen sulfide <=> L-Cysteine + Acetate (R00897, EC 2.5.1.47). Catalysed by cysteine synthase: SCLO_1029240, SCLO_1031290, SCLO_3001270.

Reaction sequence 43
1. L-Arginine <=> L-Ornithine. L-Arginine + H2O <=> L-Ornithine + Urea (R00551, EC 3.5.3.1). Catalysed by arginase: SCLO_3001300.
2. L-Ornithine <=> Putrescine. L-Ornithine <=> Putrescine + CO2 (R00670, EC 4.1.1.17). Catalysed by ornithine decarboxylase: SCLO_1009430.

Reaction sequence 44
1. L-Glutamate <=> gamma-L-Glutamyl-L-cysteine. ATP + L-Glutamate + L-Cysteine <=> ADP + Orthophosphate + gamma-L-Glutamyl-L-cysteine (R00894, EC 6.3.2.2). Catalysed by glutamate---cysteine ligase: SCLO_1026640.
2. gamma-L-Glutamyl-L-cysteine <=> Glutathione. ATP + gamma-L-Glutamyl-L-cysteine + Glycine <=> ADP + Orthophosphate + Glutathione (R00497, EC 6.3.2.3). Catalysed by glutathione synthase: SCLO_1014770.

Reaction sequence 45
1. Acetyl-CoA <=> Acetyl phosphate. Acetyl-CoA + Orthophosphate <=> CoA + Acetyl phosphate (R00230, EC 2.3.1.8). Catalysed by phosphate acetyltransferase: SCLO_1001450, SCLO_1002130, SCLO_1004470, SCLO_2001260.
2. Acetyl phosphate <=> Acetate. ATP + Acetate <=> ADP + Acetyl phosphate (R00315, EC 2.7.2.1). Catalysed by acetate kinase: SCLO_1001440, SCLO_1002120, SCLO_1004460, SCLO_2001270.

Reaction sequence 46
1. (S)-Malate <=> Pyruvate + CO2. (S)-Malate + NADP+ <=> Pyruvate + CO2 + NADPH + H+ (R00216, EC 1.1.1.40). Catalysed by malate dehydrogenase (oxaloacetate-decarboxylating)(NADP+): SCLO_1006110, SCLO_1022240.
2. Pyruvate <=> Phosphoenolpyruvate. ATP + Pyruvate + Orthophosphate <=> AMP + Phosphoenolpyruvate + Diphosphate (R00206, EC 2.7.9.1). Catalysed by pyruvate, orthophosphate dikinase: SCLO_1002440.

Reaction sequence 47
1. L-Proline <=> (S)-1-Pyrroline-5-carboxylate. L-Proline + Quinone <=> (S)-1-Pyrroline-5-carboxylate + Hydroquinone (R01253, EC 1.5.5.2). Catalysed by RHH-type transcriptional regulator, proline utilization regulon repressor / proline dehydrogenase / delta 1-pyrroline-5-carboxylate dehydrogenase: SCLO_1013120.
2. (S)-1-Pyrroline-5-carboxylate <=> L-Glutamate 5-semialdehyde. L-Glutamate 5-semialdehyde <=> (S)-1-Pyrroline-5-carboxylate + H2O (R03314). Non-enzymatic.
3. L-Glutamate 5-semialdehyde <=> L-Glutamate. L-Glutamate 5-semialdehyde + NADP+ + H2O <=> L-Glutamate + NADPH + H+ (R13148, EC 1.2.1.88). Catalysed by RHH-type transcriptional regulator, proline utilization regulon repressor / proline dehydrogenase / delta 1-pyrroline-5-carboxylate dehydrogenase: SCLO_1013120.

Reaction sequence 48
1. UDP-glucose <=> UDP-glucuronate. UDP-glucose + H2O + 2 NAD+ <=> UDP-glucuronate + 2 NADH + 2 H+ (R00286, EC 1.1.1.22). Catalysed by UDPglucose 6-dehydrogenase: SCLO_1005190, SCLO_1026940.
2. UDP-glucuronate <=> UDP-D-galacturonate (R01385, EC 5.1.3.6). Catalysed by UDP-glucuronate 4-epimerase: SCLO_1016520.

Reaction sequence 49
1. UDP-N-acetyl-alpha-D-glucosamine <=> UDP-N-acetyl-D-mannosamine (R00420, EC 5.1.3.14). Catalysed by UDP-N-acetylglucosamine 2-epimerase (non-hydrolysing): SCLO_1005070.
2. UDP-N-acetyl-D-mannosamine <=> UDP-N-acetyl-D-mannosaminouronate. UDP-N-acetyl-D-mannosamine + 2 NAD+ + H2O <=> UDP-N-acetyl-D-mannosaminouronate + 2 NADH + 2 H+ (R03317, EC 1.1.1.336). Catalysed by UDP-N-acetyl-D-mannosaminuronic acid dehydrogenase: SCLO_1005080.

Reaction sequence 50
1. UDP-glucose <=> UDP-alpha-D-galactose (R00291, EC 5.1.3.2). Catalysed by UDP-glucose 4-epimerase: SCLO_1012610.
2. UDP-alpha-D-galactose <=> UDP-alpha-D-galactofuranose (R00505, EC 5.4.99.9). Catalysed by UDP-galactopyranose mutase: SCLO_1028190.

Reaction sequence 51
1. 5-Phospho-alpha-D-ribose 1-diphosphate + L-Glutamine <=> 5-Phosphoribosylamine. 5-Phosphoribosylamine + Diphosphate + L-Glutamate <=> L-Glutamine + 5-Phospho-alpha-D-ribose 1-diphosphate + H2O (R01072, EC 2.4.2.14). Catalysed by amidophosphoribosyltransferase: SCLO_1009660.
2. 5-Phosphoribosylamine <=> 5'-Phosphoribosylglycinamide. ATP + 5-Phosphoribosylamine + Glycine <=> ADP + Orthophosphate + 5'-Phosphoribosylglycinamide (R04144, EC 6.3.4.13). Catalysed by phosphoribosylamine---glycine ligase: SCLO_1026790.
3. 5'-Phosphoribosylglycinamide <=> 5'-Phosphoribosyl-N-formylglycinamide. 10-Formyltetrahydrofolate + 5'-Phosphoribosylglycinamide <=> Tetrahydrofolate + 5'-Phosphoribosyl-N-formylglycinamide (R04325, EC 2.1.2.2). Catalysed by phosphoribosylglycinamide formyltransferase 1: SCLO_1018390. Alternatively: Formate + ATP + 5'-Phosphoribosylglycinamide <=> ADP + Orthophosphate + 5'-Phosphoribosyl-N-formylglycinamide (R06974, EC 6.3.1.21). Catalysed by phosphoribosylglycinamide formyltransferase 2: SCLO_1008530.
4. 5'-Phosphoribosyl-N-formylglycinamide <=> 2-(Formamido)-N1-(5'-phosphoribosyl)acetamidine. ATP + 5'-Phosphoribosyl-N-formylglycinamide + L-Glutamine + H2O <=> ADP + Orthophosphate + 2-(Formamido)-N1-(5'-phosphoribosyl)acetamidine + L-Glutamate (R04463, EC 6.3.5.3). Catalysed by phosphoribosylformylglycinamidine synthase subunit PurQ / glutaminase: SCLO_1008090; phosphoribosylformylglycinamidine synthase subunit PurL: SCLO_1012000.
5. 2-(Formamido)-N1-(5'-phosphoribosyl)acetamidine <=> Aminoimidazole ribotide. ATP + 2-(Formamido)-N1-(5'-phosphoribosyl)acetamidine <=> ADP + Orthophosphate + Aminoimidazole ribotide (R04208, EC 6.3.3.1). Catalysed by phosphoribosylformylglycinamidine cyclo-ligase: SCLO_1018380.
6. Aminoimidazole ribotide <=> 5-Carboxyamino-1-(5-phospho-D-ribosyl)imidazole. ATP + Aminoimidazole ribotide + HCO3- <=> ADP + Orthophosphate + 5-Carboxyamino-1-(5-phospho-D-ribosyl)imidazole (R07404, EC 6.3.4.18). Catalysed by 5-(carboxyamino)imidazole ribonucleotide synthase: SCLO_1008660.
7. 5-Carboxyamino-1-(5-phospho-D-ribosyl)imidazole <=> 1-(5-Phospho-D-ribosyl)-5-amino-4-imidazolecarboxylate (R07405, EC 5.4.99.18). Catalysed by 5-(carboxyamino)imidazole ribonucleotide mutase: SCLO_1008670.
8. 1-(5-Phospho-D-ribosyl)-5-amino-4-imidazolecarboxylate <=> 1-(5'-Phosphoribosyl)-5-amino-4-(N-succinocarboxamide)-imidazole. ATP + 1-(5-Phospho-D-ribosyl)-5-amino-4-imidazolecarboxylate + L-Aspartate <=> ADP + Orthophosphate + 1-(5'-Phosphoribosyl)-5-amino-4-(N-succinocarboxamide)-imidazole (R04591, EC 6.3.2.6). Catalysed by phosphoribosylaminoimidazole-succinocarboxamide synthase: SCLO_1008070.
9. 1-(5'-Phosphoribosyl)-5-amino-4-(N-succinocarboxamide)-imidazole <=> 1-(5'-Phosphoribosyl)-5-amino-4-imidazolecarboxamide. 1-(5'-Phosphoribosyl)-5-amino-4-(N-succinocarboxamide)-imidazole <=> Fumarate + 1-(5'-Phosphoribosyl)-5-amino-4-imidazolecarboxamide (R04559, EC 4.3.2.2). Catalysed by adenylosuccinate lyase: SCLO_1013140.
10. 1-(5'-Phosphoribosyl)-5-amino-4-imidazolecarboxamide <=> 1-(5'-Phosphoribosyl)-5-formamido-4-imidazolecarboxamide. 10-Formyltetrahydrofolate + 1-(5'-Phosphoribosyl)-5-amino-4-imidazolecarboxamide <=> Tetrahydrofolate + 1-(5'-Phosphoribosyl)-5-formamido-4-imidazolecarboxamide (R04560, EC 2.1.2.3). Catalysed by phosphoribosylaminoimidazolecarboxamide formyltransferase / IMP cyclohydrolase: SCLO_1021160.
11. 1-(5'-Phosphoribosyl)-5-formamido-4-imidazolecarboxamide <=> IMP. IMP + H2O <=> 1-(5'-Phosphoribosyl)-5-formamido-4-imidazolecarboxamide (R01127, EC 3.5.4.10). Catalysed by phosphoribosylaminoimidazolecarboxamide formyltransferase / IMP cyclohydrolase: SCLO_1021160.

Reaction sequence 52 (genes listed for only part of it)
1. CO2 + D-Ribulose 1,5-bisphosphate <=> 3-Phospho-D-glycerate. Reaction R00024.
2. 3-Phospho-D-glycerate <=> 3-Phospho-D-glyceroyl phosphate. Reaction R01512 (SCLO_1011720), as in step 7 of reaction sequence 7.
3. 3-Phospho-D-glyceroyl phosphate <=> D-Glyceraldehyde 3-phosphate. Reaction R01061 (SCLO_1011730, SCLO_1025880), as in step 6 of reaction sequence 7.
4. D-Glyceraldehyde 3-phosphate <=> Glycerone phosphate. Reaction R01015 (SCLO_1028320), as in step 5 of reaction sequence 7.
5. D-Glyceraldehyde 3-phosphate + Glycerone phosphate <=> D-Fructose 1,6-bisphosphate. Reaction R01068 (SCLO_1011710), as in step 4 of reaction sequence 7.
6. D-Fructose 1,6-bisphosphate <=> D-Fructose 6-phosphate. Reaction R00762 (SCLO_1017150), as in step 8 of reaction sequence 11.
7. D-Fructose 6-phosphate + D-Glyceraldehyde 3-phosphate <=> D-Erythrose 4-phosphate + D-Xylulose 5-phosphate. Reaction R01067 (SCLO_1011740, SCLO_2002840), as in step 8 of reaction sequence 3.
8. D-Erythrose 4-phosphate + Glycerone phosphate <=> Sedoheptulose 1,7-bisphosphate. Sedoheptulose 1,7-bisphosphate <=> Glycerone phosphate + D-Erythrose 4-phosphate (R01829, EC 4.1.2.13). Catalysed by fructose-bisphosphate aldolase, class I: SCLO_1011710.
9. From the product of step 7: D-Erythrose 4-phosphate + D-Fructose 6-phosphate <=> Sedoheptulose 7-phosphate + D-Glyceraldehyde 3-phosphate. Reaction R08575 (SCLO_1023680, SCLO_2002830), as in step 7 of reaction sequence 3.
10. From the product of step 8: Sedoheptulose 1,7-bisphosphate <=> Sedoheptulose 7-phosphate. Sedoheptulose 1,7-bisphosphate + H2O <=> Sedoheptulose 7-phosphate + Orthophosphate (R01845, EC 3.1.3.11, 3.1.3.37). Catalysed by fructose-1,6-bisphosphatase II / sedoheptulose-1,7-bisphosphatase: SCLO_1017150.
11. Sedoheptulose 7-phosphate + D-Glyceraldehyde 3-phosphate <=> D-Ribose 5-phosphate + D-Xylulose 5-phosphate. Reaction R01641 (SCLO_1011740, SCLO_2002840), as in step 6 of reaction sequence 3.
12. D-Ribose 5-phosphate <=> D-Ribulose 5-phosphate. Reaction R01056 (SCLO_1005990), as in step 5 of reaction sequence 3.
13. From the product of step 11: D-Xylulose 5-phosphate <=> D-Ribulose 5-phosphate. Reaction R01529 (SCLO_1021180), as in step 4 of reaction sequence 3.
14. D-Ribulose 5-phosphate <=> D-Ribulose 1,5-bisphosphate. Reaction R01523.

Reaction sequence 53 (genes listed for only part of it)
1. GTP <=> Formamidopyrimidine nucleoside triphosphate. GTP + H2O <=> Formamidopyrimidine nucleoside triphosphate (R00428, EC 3.5.4.16). Catalysed by GTP cyclohydrolase IA: SCLO_1012550.
2. Formamidopyrimidine nucleoside triphosphate <=> 2,5-Diaminopyrimidine nucleoside triphosphate. Formamidopyrimidine nucleoside triphosphate + H2O <=> 2,5-Diaminopyrimidine nucleoside triphosphate + Formate (R05046, EC 3.5.4.16). Catalysed by GTP cyclohydrolase IA: SCLO_1012550.
3. 2,5-Diaminopyrimidine nucleoside triphosphate <=> 2,5-Diamino-6-(5'-triphosphoryl-3',4'-trihydroxy-2'-oxopentyl)-amino-4-oxopyrimidine (R05048, EC 3.5.4.16). Catalysed by GTP cyclohydrolase IA: SCLO_1012550.
4. 2,5-Diamino-6-(5'-triphosphoryl-3',4'-trihydroxy-2'-oxopentyl)-amino-4-oxopyrimidine <=> 7,8-Dihydroneopterin 3'-triphosphate. 7,8-Dihydroneopterin 3'-triphosphate + H2O <=> 2,5-Diamino-6-(5'-triphosphoryl-3',4'-trihydroxy-2'-oxopentyl)-amino-4-oxopyrimidine (R04639, EC 3.5.4.16). Catalysed by GTP cyclohydrolase IA: SCLO_1012550.
5. 7,8-Dihydroneopterin 3'-triphosphate <=> Dihydroneopterin phosphate. Reaction R04638.
6. Dihydroneopterin phosphate <=> 7,8-Dihydroneopterin. Reaction R04621.
Alternative to steps 5-6: 7,8-Dihydroneopterin 3'-triphosphate <=> 7,8-Dihydroneopterin. 7,8-Dihydroneopterin 3'-triphosphate + 3 H2O <=> 7,8-Dihydroneopterin + 3 Orthophosphate (R04620, EC 3.1.3.1). Catalysed by alkaline phosphatase D: SCLO_1025400.
7. 7,8-Dihydroneopterin <=> 6-(Hydroxymethyl)-7,8-dihydropterin. Reaction R03504.
8. 6-(Hydroxymethyl)-7,8-dihydropterin <=> 6-Hydroxymethyl-7,8-dihydropterin diphosphate. ATP + 6-(Hydroxymethyl)-7,8-dihydropterin <=> AMP + 6-Hydroxymethyl-7,8-dihydropterin diphosphate (R03503, EC 2.7.6.3). Catalysed by 2-amino-4-hydroxy-6-hydroxymethyldihydropteridine diphosphokinase: SCLO_1005810.
9. From the product of step 7: 6-(Hydroxymethyl)-7,8-dihydropterin <=> Dihydropteroate. 6-(Hydroxymethyl)-7,8-dihydropterin + 4-Aminobenzoate <=> Dihydropteroate + H2O (R03066, EC 2.5.1.15). Catalysed by dihydropteroate synthase: SCLO_1028970.
10. From the product of step 8: 6-Hydroxymethyl-7,8-dihydropterin diphosphate <=> Dihydropteroate. 6-Hydroxymethyl-7,8-dihydropterin diphosphate + 4-Aminobenzoate <=> Diphosphate + Dihydropteroate (R03067, EC 2.5.1.15). Catalysed by dihydropteroate synthase: SCLO_1028970.
11. Dihydropteroate <=> Dihydrofolate. ATP + Dihydropteroate + L-Glutamate <=> ADP + Orthophosphate + Dihydrofolate (R02237, EC 6.3.2.12, 6.3.2.17). Catalysed by dihydrofolate synthase / folylpolyglutamate synthase: SCLO_1007480.
12. Dihydrofolate <=> Tetrahydrofolate. Tetrahydrofolate + NAD+ <=> Dihydrofolate + NADH + H+ (R00936, EC 1.5.1.3). Catalysed by dihydrofolate reductase: SCLO_1008650. Alternatively: Tetrahydrofolate + NADP+ <=> Dihydrofolate + NADPH + H+ (R00939, EC 1.5.1.3). Catalysed by dihydrofolate reductase: SCLO_1008650.

Reaction sequence 54 (genes listed for only part of it)
1. Acetyl-CoA <=> Pyruvate. Reaction R01196 or R10866.
2. Pyruvate <=> Phosphoenolpyruvate. ATP + Pyruvate + H2O <=> AMP + Phosphoenolpyruvate + Orthophosphate (R00199, EC 2.7.9.2). Catalysed by pyruvate, water dikinase: SCLO_1003770. Alternatively: Reaction R00206 (SCLO_1002440), as in step 2 of reaction sequence 46.
3. Phosphoenolpyruvate <=> Oxaloacetate. Orthophosphate + Oxaloacetate <=> H2O + Phosphoenolpyruvate + CO2 (R00345, EC 4.1.1.31). Catalysed by phosphoenolpyruvate carboxylase: SCLO_1020520, SCLO_1020530.
4. Oxaloacetate <=> (S)-Malate. Reaction R00342 (SCLO_1014500), as in step 10 of reaction sequence 4.
5. (S)-Malate <=> Fumarate. Reaction R01082 (SCLO_1016700, SCLO_1030100), as in step 9 of reaction sequence 4.
6. Fumarate <=> Succinate. Reaction R02164 (SCLO_1031020, SCLO_1014530, SCLO_1031000, SCLO_1031010), as in step 8 of reaction sequence 4.
7. Succinate <=> Succinyl-CoA. Reaction R00405 (SCLO_1014490, SCLO_1031600), as in step 7 of reaction sequence 4.
8. Succinyl-CoA <=> 2-Oxoglutarate. Reaction R01197.
9. 2-Oxoglutarate <=> Isocitrate. Reaction R00267 (SCLO_1027790), as in step 3 of reaction sequence 4.
10. Isocitrate <=> cis-Aconitate. Reaction R01900 (SCLO_1008260), as in step 2 of reaction sequence 4.
11. cis-Aconitate <=> Citrate. Reaction R01325 (SCLO_1008260), as in step 2 of reaction sequence 4.
12. Citrate <=> (3S)-Citryl-CoA. Reaction R01322.
13. (3S)-Citryl-CoA <=> Oxaloacetate + Acetyl-CoA. Reaction R00354.

Reaction sequence 55 (genes listed for only part of it)
1. L-Glutamate <=> L-Glutamyl-tRNA(Glu). tRNA(Glu) + L-Glutamate + ATP <=> L-Glutamyl-tRNA(Glu) + Diphosphate + AMP (R05578, EC 6.1.1.17). Catalysed by glutamyl-tRNA synthetase: SCLO_1011410, SCLO_1021020.
2. L-Glutamyl-tRNA(Glu) <=> (S)-4-Amino-5-oxopentanoate. Reaction R04109.
3. (S)-4-Amino-5-oxopentanoate <=> 5-Aminolevulinate. Reaction R02272.
4. 5-Aminolevulinate <=> Porphobilinogen. 2 5-Aminolevulinate <=> Porphobilinogen + 2 H2O (R00036, EC 4.2.1.24). Catalysed by porphobilinogen synthase: SCLO_1013370.
5. Porphobilinogen <=> Hydroxymethylbilane. 4 Porphobilinogen + H2O <=> Hydroxymethylbilane + 4 Ammonia (R00084, EC 2.5.1.61). Catalysed by hydroxymethylbilane synthase: SCLO_1021060.
6. Hydroxymethylbilane <=> Uroporphyrinogen III. Hydroxymethylbilane <=> Uroporphyrinogen III + H2O (R03165, EC 4.2.1.75). Catalysed by uroporphyrinogen-III synthase: SCLO_1002220, SCLO_1021050.
7. Uroporphyrinogen III <=> Coproporphyrinogen III. Uroporphyrinogen III <=> Coproporphyrinogen III + 4 CO2 (R03197, EC 4.1.1.37). Catalysed by uroporphyrinogen decarboxylase: SCLO_1022080.
8. Coproporphyrinogen III <=> Protoporphyrinogen IX. Coproporphyrinogen III + Oxygen <=> Protoporphyrinogen IX + 2 CO2 + 2 H2O (R03220, EC 1.3.3.3). Catalysed by coproporphyrinogen III oxidase: SCLO_1015930. Alternatively: Coproporphyrinogen III + 2 S-Adenosyl-L-methionine <=> Protoporphyrinogen IX + 2 CO2 + 2 L-Methionine + 2 5'-Deoxyadenosine (R06895, EC 1.3.98.3). Catalysed by oxygen-independent coproporphyrinogen III oxidase: SCLO_1005540.
9. Protoporphyrinogen IX <=> Protoporphyrin. Protoporphyrinogen IX + 3 Acceptor <=> Protoporphyrin + 3 Reduced acceptor (R12605, EC 1.3.99.-). Catalysed by protoporphyrinogen IX oxidase: SCLO_1022090.
10. Protoporphyrin <=> Heme. Protoporphyrin + Fe2+ <=> Heme + 2 H+ (R00310, EC 4.98.1.1). Catalysed by protoporphyrin/coproporphyrin ferrochelatase: SCLO_1031430.

Reaction sequence 56 (genes listed for only part of it)
1. Cob(II)yrinate a,c diamide <=> Adenosyl cobyrinate a,c diamide. 2 ATP + 2 Cob(II)yrinate a,c diamide + [Reduced NADPH---hemoprotein reductase] <=> 2 Triphosphate + 2 Adenosyl cobyrinate a,c diamide + [Oxidized NADPH---hemoprotein reductase] (R12184, EC 2.5.1.17). Catalysed by cob(I)alamin adenosyltransferase: SCLO_1032650; cob(I)alamin adenosyltransferase: SCLO_1025330.
2. Adenosyl cobyrinate a,c diamide <=> Adenosyl cobyrinate hexaamide. Adenosyl cobyrinate a,c diamide + 4 L-Glutamine + 4 ATP + 4 H2O <=> Adenosyl cobyrinate hexaamide + 4 L-Glutamate + 4 Orthophosphate + 4 ADP (R05225, EC 6.3.5.10). Catalysed by adenosylcobyric acid synthase: SCLO_1009770.
3. Adenosyl cobyrinate hexaamide <=> Adenosyl cobinamide. ATP + Adenosyl cobyrinate hexaamide + (R)-1-Aminopropan-2-ol <=> ADP + Orthophosphate + Adenosyl cobinamide (R07302, EC 6.3.1.10). Catalysed by cobalamin biosynthesis protein CobC: SCLO_1009090; adenosylcobinamide-phosphate synthase: SCLO_1009080.
4. Adenosyl cobinamide <=> Adenosyl cobinamide phosphate. Adenosyl cobinamide + ATP <=> Adenosyl cobinamide phosphate + ADP (R05221, EC 2.7.1.156). Catalysed by adenosylcobinamide kinase / adenosylcobinamide-phosphate guanylyltransferase: SCLO_1015820. Alternatively: Adenosyl cobinamide + GTP <=> Adenosyl cobinamide phosphate + GDP (R06558, EC 2.7.1.156). Catalysed by adenosylcobinamide kinase / adenosylcobinamide-phosphate guanylyltransferase: SCLO_1015820.
Alternative to steps 3-4: Adenosyl cobyrinate hexaamide <=> Adenosyl cobinamide phosphate. Adenosyl cobyrinate hexaamide + D-1-Aminopropan-2-ol O-phosphate + ATP <=> Adenosyl cobinamide phosphate + ADP + Orthophosphate (R06529, EC 6.3.1.10). Catalysed by cobalamin biosynthesis protein CobC: SCLO_1009090; adenosylcobinamide-phosphate synthase: SCLO_1009080.
5. Adenosyl cobinamide phosphate <=> Adenosine-GDP-cobinamide. Adenosyl cobinamide phosphate + GTP <=> Adenosine-GDP-cobinamide + Diphosphate (R05222, EC 2.7.7.62). Catalysed by adenosylcobinamide kinase / adenosylcobinamide-phosphate guanylyltransferase: SCLO_1015820.
6. New starting compound: Dimethylbenzimidazole <=> N1-(5-Phospho-alpha-D-ribosyl)-5,6-dimethylbenzimidazole. Nicotinate D-ribonucleotide + Dimethylbenzimidazole <=> Nicotinate + N1-(5-Phospho-alpha-D-ribosyl)-5,6-dimethylbenzimidazole + H+ (R04148, EC 2.4.2.21). Catalysed by nicotinate-nucleotide--dimethylbenzimidazole phosphoribosyltransferase: SCLO_1015810.
7. N1-(5-Phospho-alpha-D-ribosyl)-5,6-dimethylbenzimidazole <=> alpha-Ribazole. Reaction R04594.
8. Adenosine-GDP-cobinamide + alpha-Ribazole <=> Cobamide coenzyme. Cobamide coenzyme + GMP <=> Adenosine-GDP-cobinamide + alpha-Ribazole (R05223, EC 2.7.8.26). Catalysed by adenosylcobinamide-GDP ribazoletransferase: SCLO_1009100.

Reaction sequence 57 (genes listed for only part of it)
1. Malonyl-[acyl-carrier protein] <=> Malonyl-[acp] methyl ester. S-Adenosyl-L-methionine + Malonyl-[acyl-carrier protein] <=> S-Adenosyl-L-homocysteine + Malonyl-[acp] methyl ester (R09543, EC 2.1.1.197). Catalysed by malonyl-CoA O-methyltransferase: SCLO_1031100.
2. Malonyl-[acp] methyl ester <=> 3-Ketoglutaryl-[acp] methyl ester. Malonyl-[acp] methyl ester + Malonyl-[acyl-carrier protein] <=> 3-Ketoglutaryl-[acp] methyl ester + CO2 + Acyl-carrier protein (R10115, EC 2.3.1.179). Catalysed by 3-oxoacyl-[acyl-carrier-protein] synthase II: SCLO_1012320.
3. 3-Ketoglutaryl-[acp] methyl ester <=> 3-Hydroxyglutaryl-[acp] methyl ester. 3-Ketoglutaryl-[acp] methyl ester + NADPH + H+ <=> 3-Hydroxyglutaryl-[acp] methyl ester + NADP+ (R10116, EC 1.1.1.100). Catalysed by 3-oxoacyl-[acyl-carrier protein] reductase: SCLO_1006340, SCLO_1012340.
4. 3-Hydroxyglutaryl-[acp] methyl ester <=> Enoylglutaryl-[acp] methyl ester. 3-Hydroxyglutaryl-[acp] methyl ester <=> Enoylglutaryl-[acp] methyl ester + H2O (R10117, EC 4.2.1.59). Catalysed by 3-hydroxyacyl-[acyl-carrier-protein] dehydratase: SCLO_1027930.
5. Enoylglutaryl-[acp] methyl ester <=> Glutaryl-[acp] methyl ester. Enoylglutaryl-[acp] methyl ester + NADPH + H+ <=> Glutaryl-[acp] methyl ester + NADP+ (R10118, EC 1.3.1.10). Catalysed by enoyl-[acyl-carrier protein] reductase I: SCLO_1001430, SCLO_1002110, SCLO_1029940, SCLO_2001280.
6. Glutaryl-[acp] methyl ester <=> 3-Ketopimeloyl-[acp] methyl ester. Glutaryl-[acp] methyl ester + Malonyl-[acyl-carrier protein] <=> 3-Ketopimeloyl-[acp] methyl ester + CO2 + Acyl-carrier protein (R10119, EC 2.3.1.179). Catalysed by 3-oxoacyl-[acyl-carrier-protein] synthase II: SCLO_1012320.
7. 3-Ketopimeloyl-[acp] methyl ester <=> 3-Hydroxypimeloyl-[acp] methyl ester. 3-Ketopimeloyl-[acp] methyl ester + NADPH + H+ <=> 3-Hydroxypimeloyl-[acp] methyl ester + NADP+ (R10120, EC 1.1.1.100). Catalysed by 3-oxoacyl-[acyl-carrier protein] reductase: SCLO_1006340, SCLO_1012340.
8. 3-Hydroxypimeloyl-[acp] methyl ester <=> Enoylpimeloyl-[acp] methyl ester. 3-Hydroxypimeloyl-[acp] methyl ester <=> Enoylpimeloyl-[acp] methyl ester + H2O (R10121, EC 4.2.1.59). Catalysed by 3-hydroxyacyl-[acyl-carrier-protein] dehydratase: SCLO_1027930.
9. Enoylpimeloyl-[acp] methyl ester <=> Pimeloyl-[acyl-carrier protein] methyl ester. Enoylpimeloyl-[acp] methyl ester + NADPH + H+ <=> Pimeloyl-[acyl-carrier protein] methyl ester + NADP+ (R10122, EC 1.3.1.10). Catalysed by enoyl-[acyl-carrier protein] reductase I: SCLO_1001430, SCLO_1002110, SCLO_1029940, SCLO_2001280.
10. Pimeloyl-[acyl-carrier protein] methyl ester <=> Pimeloyl-[acyl-carrier protein]. Reaction R09725.

Reaction sequence 58 (genes listed for only part of it)
1. GTP <=> 2,5-Diamino-6-(5-phospho-D-ribosylamino)pyrimidin-4(3H)-one. GTP + 4 H2O <=> Formate + 2,5-Diamino-6-(5-phospho-D-ribosylamino)pyrimidin-4(3H)-one + 2 Orthophosphate (R00425, EC 3.5.4.25). Catalysed by GTP cyclohydrolase II: SCLO_1022200; 3,4-dihydroxy 2-butanone 4-phosphate synthase / GTP cyclohydrolase II: SCLO_1021290.
2. 2,5-Diamino-6-(5-phospho-D-ribosylamino)pyrimidin-4(3H)-one <=> 5-Amino-6-(5'-phosphoribosylamino)uracil. 2,5-Diamino-6-(5-phospho-D-ribosylamino)pyrimidin-4(3H)-one + H2O <=> 5-Amino-6-(5'-phosphoribosylamino)uracil + Ammonia (R03459, EC 3.5.4.26). Catalysed by diaminohydroxyphosphoribosylaminopyrimidine deaminase / 5-amino-6-(5-phosphoribosylamino)uracil reductase: SCLO_1020890.
3. 5-Amino-6-(5'-phosphoribosylamino)uracil <=> 5-Amino-6-(5'-phospho-D-ribitylamino)uracil. 5-Amino-6-(5'-phospho-D-ribitylamino)uracil + NADP+ <=> 5-Amino-6-(5'-phosphoribosylamino)uracil + NADPH + H+ (R03458, EC 1.1.1.193). Catalysed by diaminohydroxyphosphoribosylaminopyrimidine deaminase / 5-amino-6-(5-phosphoribosylamino)uracil reductase: SCLO_1020890.
4. 5-Amino-6-(5'-phospho-D-ribitylamino)uracil <=> 5-Amino-6-(1-D-ribitylamino)uracil. Reaction R07280.
5. New starting compound: D-Ribulose 5-phosphate <=> L-3,4-Dihydroxybutan-2-one 4-phosphate. D-Ribulose 5-phosphate <=> L-3,4-Dihydroxybutan-2-one 4-phosphate + Formate (R07281, EC 4.1.99.12). Catalysed by 3,4-dihydroxy 2-butanone 4-phosphate synthase / GTP cyclohydrolase II: SCLO_1021290.
6. 5-Amino-6-(1-D-ribitylamino)uracil + L-3,4-Dihydroxybutan-2-one 4-phosphate <=> 6,7-Dimethyl-8-(D-ribityl)lumazine. 5-Amino-6-(1-D-ribitylamino)uracil + L-3,4-Dihydroxybutan-2-one 4-phosphate <=> 6,7-Dimethyl-8-(D-ribityl)lumazine + 2 H2O + Orthophosphate (R04457, EC 2.5.1.78). Catalysed by 6,7-dimethyl-8-ribityllumazine synthase: SCLO_1021280.

Name of this pathway: Metabolic pathways - Sphingobium cloacae
KEGG pathway sclo01100
